SGB_006 (petemeng/metagenomics-best-practices): pyruvate fermentation to (S)-acetoin
Organism: an organism or community that the file does not name
8 reactions and 6 genes.

1. Acetoin:NAD+ oxidoreductase, EC 1.1.1.303
   NAD + ACTN <-> H+ + NADH + DTYL  (cytosol)
   Genes: SGB_006__k141_11531_13 or SGB_006__k141_6409_2

2. pyruvate:pyruvate acetaldehydetransferase (decarboxylating), EC 2.2.1.6
   H+ + 2 Pyruvate -> CO2 + ALCTT  (cytosol)
   Genes: SGB_006__k141_16279_8 and (SGB_006__k141_17799_2 or SGB_006__k141_53500_1)

3. 2-Acetolactate pyruvate-lyase (carboxylating), EC 2.2.1.6
   ALCTT + TPP <-> Pyruvate + 2-Hydroxyethyl-ThPP  (cytosol)
   Genes: SGB_006__k141_16279_8 and (SGB_006__k141_17799_2 or SGB_006__k141_53500_1)

4. pyruvate:thiamin diphosphate acetaldehydetransferase (decarboxylating), EC 1.2.4.1
   H+ + Pyruvate + TPP -> CO2 + 2-Hydroxyethyl-ThPP  (cytosol)
   Genes: (SGB_006__k141_16279_8 or SGB_006__k141_52449_2) and (SGB_006__k141_17799_2 or SGB_006__k141_53500_1)

5. (S)-2-Aceto-2-hydroxybutanoate pyruvate-lyase (carboxylating), EC 2.2.1.6
   2-Hydroxyethyl-ThPP + 2-Oxobutyrate <-> TPP + 2-Aceto-2-hydroxybutanoate  (cytosol)
   Genes: SGB_006__k141_16279_8 and (SGB_006__k141_17799_2 or SGB_006__k141_53500_1)

6. (S)-2-Acetolactate pyruvate-lyase (carboxylating), EC 2.2.1.6
   TPP + (2S)-2-hydroxy-2-methyl-3-oxobutanoate <-> Pyruvate + 2-Hydroxyethyl-ThPP  (cytosol)
   Genes: SGB_006__k141_16279_8 and (SGB_006__k141_17799_2 or SGB_006__k141_53500_1)

7. pyruvate:2-oxobutanoate acetaldehydetransferase (decarboxylating), EC 2.2.1.6
   H+ + Pyruvate + 2-Oxobutyrate -> CO2 + 2-Aceto-2-hydroxybutanoate  (cytosol)
   Genes: SGB_006__k141_16279_8 and (SGB_006__k141_17799_2 or SGB_006__k141_53500_1)

8. pyruvate:pyruvate acetaldehydetransferase (decarboxylating), EC 2.2.1.6
   H+ + 2 Pyruvate -> CO2 + (2S)-2-hydroxy-2-methyl-3-oxobutanoate  (cytosol)
   Genes: SGB_006__k141_16279_8 and (SGB_006__k141_17799_2 or SGB_006__k141_53500_1)